A KEGG organism pathway
Organism: Candidatus Legionella polyplacis (Prokaryotes > Bacteria > other Gammaproteobacteria > Legionella)
The steps and any description are KEGG's general ones. This genome's genes are matched to them by orthology.

## Reaction sequence 1 (genes listed for only part of it)
Step 1: CO2 + D-Ribulose 1,5-bisphosphate <=> 3-Phospho-D-glycerate. Reaction R00024. No gene is listed for this step.
Step 2: 3-Phospho-D-glycerate <=> 3-Phospho-D-glyceroyl phosphate. ATP + 3-Phospho-D-glycerate <=> ADP + 3-Phospho-D-glyceroyl phosphate (R01512, EC 2.7.2.3). Catalysed by phosphoglycerate kinase: pgk (CCU22_02405).
Step 3: 3-Phospho-D-glyceroyl phosphate <=> D-Glyceraldehyde 3-phosphate. D-Glyceraldehyde 3-phosphate + Orthophosphate + NAD+ <=> 3-Phospho-D-glyceroyl phosphate + NADH + H+ (R01061, EC 1.2.1.12). Catalysed by glyceraldehyde 3-phosphate dehydrogenase (phosphorylating): gap (CCU22_02410).
Step 4: D-Glyceraldehyde 3-phosphate <=> Glycerone phosphate (R01015, EC 5.3.1.1). Catalysed by triosephosphate isomerase (TIM): tpiA (CCU22_01110).
Step 5: D-Glyceraldehyde 3-phosphate + Glycerone phosphate <=> D-Fructose 1,6-bisphosphate. Reaction R01068. No gene is listed for this step.
Step 6: D-Fructose 1,6-bisphosphate <=> D-Fructose 6-phosphate. Reaction R00762. No gene is listed for this step.
Step 7: D-Fructose 6-phosphate + D-Glyceraldehyde 3-phosphate <=> D-Erythrose 4-phosphate + D-Xylulose 5-phosphate (R01067, EC 2.2.1.1). Catalysed by transketolase: tkt (CCU22_02415).
Step 8: D-Erythrose 4-phosphate + Glycerone phosphate <=> Sedoheptulose 1,7-bisphosphate. Reaction R01829. No gene is listed for this step.
Step 9: From the product of step 7: D-Erythrose 4-phosphate + D-Fructose 6-phosphate <=> Sedoheptulose 7-phosphate + D-Glyceraldehyde 3-phosphate. Reaction R08575. No gene is listed for this step.
Step 10: From the product of step 8: Sedoheptulose 1,7-bisphosphate <=> Sedoheptulose 7-phosphate. Reaction R01845. No gene is listed for this step.
Step 11: Sedoheptulose 7-phosphate + D-Glyceraldehyde 3-phosphate <=> D-Ribose 5-phosphate + D-Xylulose 5-phosphate (R01641, EC 2.2.1.1). Catalysed by transketolase: tkt.
Step 12: D-Ribose 5-phosphate <=> D-Ribulose 5-phosphate (R01056, EC 5.3.1.6). Catalysed by ribose 5-phosphate isomerase A: CCU22_01875.
Step 13: From the product of step 11: D-Xylulose 5-phosphate <=> D-Ribulose 5-phosphate. D-Ribulose 5-phosphate <=> D-Xylulose 5-phosphate (R01529, EC 5.1.3.1). Catalysed by ribulose-phosphate 3-epimerase: CCU22_01215.
Step 14: D-Ribulose 5-phosphate <=> D-Ribulose 1,5-bisphosphate. Reaction R01523. No gene is listed for this step.

## Further reactions
  Acetyl-CoA <=> Malonyl-CoA. ATP + Acetyl-CoA + HCO3- <=> ADP + Orthophosphate + Malonyl-CoA (R00742, EC 6.4.1.2). Catalysed by acetyl-CoA carboxylase, biotin carboxylase subunit: accC (CCU22_01320); acetyl-CoA carboxylase carboxyl transferase subunit alpha: CCU22_02305; acetyl-CoA carboxylase carboxyl transferase subunit beta: CCU22_02540; acetyl-CoA carboxylase biotin carboxyl carrier protein: accB (CCU22_01315).
  Succinate <=> Fumarate. Quinone + Succinate <=> Hydroquinone + Fumarate (R02164, EC 1.3.5.1). Catalysed by succinate dehydrogenase flavoprotein subunit: sdhA (CCU22_01700); succinate dehydrogenase iron-sulfur subunit: sdhB (CCU22_01705); succinate dehydrogenase cytochrome b subunit: sdhC (CCU22_01690); succinate dehydrogenase membrane anchor subunit: sdhD (CCU22_01695).
  Fumarate <=> (S)-Malate. (S)-Malate <=> Fumarate + H2O (R01082, EC 4.2.1.2). Catalysed by fumarate hydratase, class II: fumC (CCU22_01200).
  Oxaloacetate <=> (S)-Malate. (S)-Malate + NAD+ <=> Oxaloacetate + NADH + H+ (R00342, EC 1.1.1.37). Catalysed by malate dehydrogenase: CCU22_01325.
  Succinate <=> Succinyl-CoA. ATP + Succinate + CoA <=> ADP + Orthophosphate + Succinyl-CoA (R00405, EC 6.2.1.5). Catalysed by succinyl-CoA synthetase alpha subunit: CCU22_01725; succinyl-CoA synthetase beta subunit: CCU22_01720.
  2-Oxoglutarate <=> Isocitrate. Isocitrate + NADP+ <=> 2-Oxoglutarate + CO2 + NADPH + H+ (R00267, EC 1.1.1.42). Catalysed by isocitrate dehydrogenase: CCU22_02285.
  Isocitrate <=> cis-Aconitate. Isocitrate <=> cis-Aconitate + H2O (R01900, EC 4.2.1.3). Catalysed by aconitate hydratase A / 2-methylisocitrate dehydratase: acnA (CCU22_01220).
  cis-Aconitate <=> Citrate. Citrate <=> cis-Aconitate + H2O (R01325, EC 4.2.1.3). Catalysed by aconitate hydratase A / 2-methylisocitrate dehydratase: acnA.
  Oxaloacetate + Acetyl-CoA <=> Citrate. Citrate + CoA <=> Acetyl-CoA + H2O + Oxaloacetate (R00351, EC 2.3.3.5). Catalysed by 2-methylcitrate synthase: CCU22_00255.
  Isocitrate <=> Oxalosuccinate. Isocitrate + NADP+ <=> Oxalosuccinate + NADPH + H+ (R01899, EC 1.1.1.42). Catalysed by isocitrate dehydrogenase: CCU22_02285.
  Oxalosuccinate <=> 2-Oxoglutarate. Oxalosuccinate <=> 2-Oxoglutarate + CO2 (R00268, EC 1.1.1.42). Catalysed by isocitrate dehydrogenase: CCU22_02285.
  10-Formyltetrahydrofolate <=> 5,10-Methenyltetrahydrofolate. 5,10-Methenyltetrahydrofolate + H2O <=> 10-Formyltetrahydrofolate + H+ (R01655, EC 3.5.4.9). Catalysed by methylenetetrahydrofolate dehydrogenase (NADP+) / methenyltetrahydrofolate cyclohydrolase: CCU22_01750.
  5,10-Methenyltetrahydrofolate <=> 5,10-Methylenetetrahydrofolate. 5,10-Methylenetetrahydrofolate + NADP+ <=> 5,10-Methenyltetrahydrofolate + NADPH (R01220, EC 1.5.1.5). Catalysed by methylenetetrahydrofolate dehydrogenase (NADP+) / methenyltetrahydrofolate cyclohydrolase: CCU22_01750.
  (2R)-3-Sulfolactate <=> 3-Sulfopyruvate. (2R)-3-Sulfolactate + NAD+ <=> 3-Sulfopyruvate + NADH + H+ (R07136, EC 1.1.1.37). Catalysed by malate dehydrogenase: CCU22_01325.
  L-Aspartate <=> 4-Phospho-L-aspartate. ATP + L-Aspartate <=> ADP + 4-Phospho-L-aspartate (R00480, EC 2.7.2.4). Catalysed by bifunctional diaminopimelate decarboxylase / aspartate kinase: CCU22_00615.
  4-Phospho-L-aspartate <=> L-Aspartate 4-semialdehyde. L-Aspartate 4-semialdehyde + Orthophosphate + NADP+ <=> 4-Phospho-L-aspartate + NADPH + H+ (R02291, EC 1.2.1.11). Catalysed by aspartate-semialdehyde dehydrogenase: CCU22_02350.
  (Z)-But-2-ene-1,2,3-tricarboxylate <=> (2S,3R)-3-Hydroxybutane-1,2,3-tricarboxylate. (2S,3R)-3-Hydroxybutane-1,2,3-tricarboxylate <=> (Z)-But-2-ene-1,2,3-tricarboxylate + H2O (R04425, EC 4.2.1.99). Catalysed by aconitate hydratase A / 2-methylisocitrate dehydratase: acnA.
  Pyruvate <=> Acetyl-CoA. Pyruvate + CoA + NAD+ <=> Acetyl-CoA + CO2 + NADH + H+ (R00209, EC 1.2.1.104). Catalysed by pyruvate dehydrogenase E1 component: aceE (CCU22_00210); dihydrolipoyl dehydrogenase: lpdA (CCU22_00220); pyruvate dehydrogenase E2 component (dihydrolipoyllysine-residue acetyltransferase): CCU22_00215.
  L-Glutamate <=> 2-Oxoglutarate. L-Glutamate + NAD+ + H2O <=> 2-Oxoglutarate + Ammonia + NADH + H+ (R00243, EC 1.4.1.2). Catalysed by glutamate dehydrogenase: CCU22_00135.
  2-Oxoglutarate <=> Succinyl-CoA. 2-Oxoglutarate + CoA + NAD+ <=> Succinyl-CoA + CO2 + NADH + H+ (R08549, EC 1.2.1.105). Catalysed by 2-oxoglutarate dehydrogenase E1 component: CCU22_01710; dihydrolipoyl dehydrogenase: lpdA; 2-oxoglutarate dehydrogenase E2 component (dihydrolipoamide succinyltransferase): CCU22_01715.
  L-Glutamate <=> L-Glutamyl-tRNA(Glu). tRNA(Glu) + L-Glutamate + ATP <=> L-Glutamyl-tRNA(Glu) + Diphosphate + AMP (R05578, EC 6.1.1.17). Catalysed by glutamyl-tRNA synthetase: CCU22_02495.
  D-Ribose 5-phosphate <=> 5-Phospho-alpha-D-ribose 1-diphosphate. ATP + D-Ribose 5-phosphate <=> AMP + 5-Phospho-alpha-D-ribose 1-diphosphate (R01049, EC 2.7.6.1). Catalysed by ribose-phosphate pyrophosphokinase: CCU22_00990.
  L-Aspartate 4-semialdehyde <=> (2S,4S)-4-Hydroxy-2,3,4,5-tetrahydrodipicolinate. L-Aspartate 4-semialdehyde + Pyruvate <=> (2S,4S)-4-Hydroxy-2,3,4,5-tetrahydrodipicolinate + H2O (R10147, EC 4.3.3.7). Catalysed by 4-hydroxy-tetrahydrodipicolinate synthase: CCU22_01135.
  Ammonia <=> L-Glutamine. ATP + L-Glutamate + Ammonia <=> ADP + Orthophosphate + L-Glutamine (R00253, EC 6.3.1.2). Catalysed by glutamine synthetase: CCU22_01930.
  N-Succinyl-LL-2,6-diaminoheptanedioate <=> LL-2,6-Diaminoheptanedioate. N-Succinyl-LL-2,6-diaminoheptanedioate + H2O <=> Succinate + LL-2,6-Diaminoheptanedioate (R02734, EC 3.5.1.18). Catalysed by succinyl-diaminopimelate desuccinylase: CCU22_01775.
  LL-2,6-Diaminoheptanedioate <=> meso-2,6-Diaminoheptanedioate (R02735, EC 5.1.1.7). Catalysed by diaminopimelate epimerase: dapF (CCU22_00660).
  meso-2,6-Diaminoheptanedioate <=> L-Lysine. meso-2,6-Diaminoheptanedioate <=> L-Lysine + CO2 (R00451, EC 4.1.1.20). Catalysed by bifunctional diaminopimelate decarboxylase / aspartate kinase: CCU22_00615.
  O-Phospho-L-serine <=> 3-Phosphonooxypyruvate. O-Phospho-L-serine + 2-Oxoglutarate <=> 3-Phosphonooxypyruvate + L-Glutamate (R04173, EC 2.6.1.52). Catalysed by phosphoserine aminotransferase: CCU22_00245.
  2,3,4,5-Tetrahydrodipicolinate <=> (2S,4S)-4-Hydroxy-2,3,4,5-tetrahydrodipicolinate. 2,3,4,5-Tetrahydrodipicolinate + NAD+ + H2O <=> (2S,4S)-4-Hydroxy-2,3,4,5-tetrahydrodipicolinate + NADH + H+ (R04198, EC 1.17.1.8). Catalysed by 4-hydroxy-tetrahydrodipicolinate reductase: CCU22_02400.
  2,3,4,5-Tetrahydrodipicolinate <=> (2S,4S)-4-Hydroxy-2,3,4,5-tetrahydrodipicolinate. 2,3,4,5-Tetrahydrodipicolinate + NADP+ + H2O <=> (2S,4S)-4-Hydroxy-2,3,4,5-tetrahydrodipicolinate + NADPH + H+ (R04199, EC 1.17.1.8). Catalysed by 4-hydroxy-tetrahydrodipicolinate reductase: CCU22_02400.
  2,3,4,5-Tetrahydrodipicolinate <=> N-Succinyl-2-L-amino-6-oxoheptanedioate. Succinyl-CoA + 2,3,4,5-Tetrahydrodipicolinate + H2O <=> CoA + N-Succinyl-2-L-amino-6-oxoheptanedioate (R04365, EC 2.3.1.117). Catalysed by 2,3,4,5-tetrahydropyridine-2,6-dicarboxylate N-succinyltransferase: dapD (CCU22_01770).

This pathway is Microbial metabolism in diverse environments - Candidatus Legionella polyplacis.
KEGG pathway les01120
Class: Pathway map

## Related pathways
  Glycolysis / Gluconeogenesis; Citrate cycle (TCA cycle); Pentose phosphate pathway; Purine metabolism; Glycine, serine and threonine metabolism; Lysine biosynthesis; Lysine degradation; Pyruvate metabolism; Glyoxylate and dicarboxylate metabolism; Methane metabolism; Carbon fixation by Calvin cycle; Other carbon fixation pathways; Nicotinate and nicotinamide metabolism; Nitrogen metabolism
